NAD metabolism in Staphylococcus aureus subsp aureus 65 1322
Subsystem of AGORA2 Staphylococcus aureus subsp aureus 65 1322, a genome-scale metabolic model of Staphylococcus aureus subsp aureus 65 1322, version 2.01. It holds 10 reactions and 8 genes.

1. NAD Kinase (NADK), EC 2.7.1.23
   ATP + NAD+ -> ADP + H+ + NADP+  (cytosol)
   Genes: SABG_RS13330

2. NAD kinase (dTTP) (NADK2), EC 2.7.1.23
   dTTP + NAD+ -> dTDP + H+ + NADP+  (cytosol)
   Genes: SABG_RS13330

3. Purine-Nucleoside Phosphorylase (PNP), EC 2.4.2.-, 2.4.2.1
   phosphate + N-Ribosylnicotinamide <-> H+ + Nicotinamide + alpha-D-Ribose 1-phosphate  (cytosol)
   Genes: SABG_RS09535 or SABG_RS19360

4. nicotinamidase (NNAM), EC 3.5.1.19
   H2O + Nicotinamide -> Nicotinate + Ammonium  (cytosol)
   Genes: SABG_RS18370

5. NAPRTase (NAPRT), EC 2.4.2.11
   H+ + Nicotinate + 5-Phospho-alpha-D-ribose 1-diphosphate -> Nicotinate D-ribonucleotide + Diphosphate  (cytosol)
   Genes: SABG_RS18345

6. Nicotinate-Nucleotide Adenylyltransferase (NNATr), EC 2.7.7.1, 2.7.7.18
   ATP + H+ + Nicotinate D-ribonucleotide -> Deamino-NAD+ + Diphosphate  (cytosol)
   Genes: 585145.3.1857.peg

7. NAD synthase (nh3) (NADS1), EC 6.3.1.5, 6.3.5.1
   ATP + Deamino-NAD+ + Ammonium -> AMP + H+ + NAD+ + Diphosphate  (cytosol)
   Genes: 585145.3.2471.peg

8. Nicotinate-nucleotide dimethylbenzimidazole phosphoribosyltransferase (NNDMBRT), EC 2.4.2.21
   5,6-Dimethylbenzimidazole + Nicotinate D-ribonucleotide -> N1-(5-Phospho-alpha-D-ribosyl)-5,6-dimethylbenzimidazole + H+ + Nicotinate  (cytosol)

9. nucleotide phosphatase (NP1_r), EC 2.4.2.1
   H+ + Nicotinate + alpha-D-Ribose 1-phosphate <-> Nicotinate D-ribonucleoside + phosphate  (cytosol)
   Genes: SABG_RS09535 or SABG_RS19360

10. Nicotinate D-Ribonucleotide Phosphohydrolase (NT5C), EC 3.1.3.-, 3.1.3.5
   H2O + Nicotinate D-ribonucleotide -> Nicotinate D-ribonucleoside + phosphate  (cytosol)
   Genes: SABG_RS09270